di-trans,poly-cis-undecaprenyl phosphate biosynthesis in an organism or community that the file does not name
Subsystem of NM10 (wtscott31/megasphaera-mjr8396c-gem), a genome-scale metabolic model of an organism or community that the file does not name. It holds 10 reactions and 2 genes.

1. (2E,6E)-farnesyl-diphosphate:isopentenyl-diphosphate cistransferase (adding 8 isopentenyl units) (rxn04308_c0), EC 2.5.1.31
   7 Isopentenyldiphosphate + trans,trans,cis-Geranylgeranyl diphosphate -> 7 H+ + 7 PPi + Bactoprenyl diphosphate  (cytosol)
   Genes: APHY01000004_1_10

2. Undecaprenyl-diphosphate phosphohydrolase (rxn03901_c0), EC 3.6.1.27
   H2O + Bactoprenyl diphosphate -> 2 H+ + Phosphate + Undecaprenylphosphate  (cytosol)
   Genes: APHY01000066_1_18

3. Undecaprenyl diphosphate synthase (rxn09345_c0), EC 2.5.1.31
   8 Isopentenyldiphosphate + Farnesyldiphosphate -> 8 H+ + 8 PPi + Bactoprenyl diphosphate  (cytosol)
   Genes: APHY01000004_1_10

4. trans,trans,cis-geranylgeranyl-diphosphate:isopentenyl-diphosphate (rxn33834_c0), EC 2.5.1.31
   H+ + Isopentenyldiphosphate + trans,trans,cis-Geranylgeranyl diphosphate -> PPi + ditrans,dicis-Pentaprenyl diphosphate  (cytosol)
   Genes: APHY01000004_1_10

5. ditrans,dicis-pentaprenyl-diphosphate:isopentenyl-diphosphate (rxn33576_c0), EC 2.5.1.31
   Isopentenyldiphosphate + ditrans,dicis-Pentaprenyl diphosphate -> H+ + PPi + ditrans,tricis-Hexaprenyl diphosphate  (cytosol)
   Genes: APHY01000004_1_10

6. ditrans,tricis-hexaprenyl-diphosphate:isopentenyl-diphosphate (rxn33320_c0), EC 2.5.1.31
   Isopentenyldiphosphate + ditrans,tricis-Hexaprenyl diphosphate -> H+ + PPi + ditrans,tetracis-Heptaprenyl diphosphate  (cytosol)
   Genes: APHY01000004_1_10

7. ditrans,tetracis-heptaprenyl-diphosphate:isopentenyl-diphosphate (rxn33047_c0), EC 2.5.1.31
   Isopentenyldiphosphate + ditrans,tetracis-Heptaprenyl diphosphate -> H+ + PPi + ditrans,pentacis-Octaprenyl diphosphate  (cytosol)
   Genes: APHY01000004_1_10

8. ditrans,pentacis-octaprenyl-diphosphate:isopentenyl-diphosphate (rxn32808_c0), EC 2.5.1.31
   Isopentenyldiphosphate + ditrans,pentacis-Octaprenyl diphosphate -> H+ + PPi + ditrans,hexacis-Nonaprenyl diphosphate  (cytosol)
   Genes: APHY01000004_1_10

9. ditrans,hexacis-nonaprenyl-diphosphate:isopentenyl-diphosphate (rxn32623_c0), EC 2.5.1.31
   Isopentenyldiphosphate + ditrans,hexacis-Nonaprenyl diphosphate -> 3 H+ + PPi + all trans Decaprenyl diphosphate  (cytosol)
   Genes: APHY01000004_1_10

10. Di-trans-poly-cis-decaprenylcistransferase (rxn33674_c0), EC 2.5.1.31
   Isopentenyldiphosphate + all trans Decaprenyl diphosphate -> H+ + PPi + Bactoprenyl diphosphate  (cytosol)
   Genes: APHY01000004_1_10

Genes: APHY01000066_1_18, APHY01000004_1_10